One subsystem of Lactobacillus johnsonii 16 (Tjmoutinho/Lactobacillus), a genome-scale metabolic model of Lactobacillus johnsonii 16: 9 reactions and 7 genes.
The model file names no subsystems; reactions are grouped by the subsystem or pathway that their identifiers have in BiGG, VMH, KEGG or MetaCyc, so a group may be only a fragment of its pathway.

1. alpha,alpha-Trehalose:orthophosphate beta-D-glucosyltransferase, EC 2.4.1.64
   Phosphate + TRHL <-> D-Glucose + beta-D-Glucose 1-phosphate  (cytosol)
   Genes: 1033983_._3_._peg_._1780

2. Maltose:phosphate 1-beta-D-glucosyltransferase, EC 2.4.1.8
   Phosphate + Maltose <-> D-Glucose + beta-D-Glucose 1-phosphate  (cytosol)
   Genes: 1033983_._3_._peg_._1780

3. Maltodextrin glucosidase (maltotriose), EC 2.4.1.8, 3.2.1.20
   H2O + Amylotriose <-> D-Glucose + Maltose  (cytosol)
   Genes: 1033983_._3_._peg_._1782

4. maltose glucohydrolase, EC 3.2.1.20
   H2O + Maltose -> 2 D-Glucose  (cytosol)
   Genes: 1033983_._3_._peg_._1782 or 1033983_._3_._peg_._97

5. beta-D-Glucose 1-phosphate 1,6-phosphomutase, EC 5.4.2.6
   beta-D-Glucose 1-phosphate <-> beta-D-Glucose 6-phosphate  (cytosol)
   Genes: 1033983_._3_._peg_._1779 or 1033983_._3_._peg_._1779

6. cellobiose glucohydrolase, EC 3.2.1.21
   H2O + CELB -> 2 beta-D-Glucose  (cytosol)
   Genes: 1033983_._3_._peg_._1799

7. 3-phospho-D-glyceroyl-phosphate:alpha-D-glucose-1-phosphate 6-phosphotransferase, EC 2.7.1.106
   H+ + Glucose-1-phosphate + 1,3-Bisphospho-D-glycerate <-> 3-Phosphoglycerate + alpha-D-glucose-1,6-biphosphate  (cytosol)
   Genes: 1033983_._3_._peg_._932

8. Maltose-6'-phosphate 6-phosphoglucohydrolase, EC 3.2.1.122
   H2O + maltose-6-phosphate -> D-Glucose + D-glucose-6-phosphate  (cytosol)
   Genes: 1033983_._3_._peg_._1425

9. cellobiose glucohydrolase, EC 3.2.1.21, 3.2.1.74
   H2O + CELB -> 2 D-Glucose  (cytosol)
   Genes: 1033983_._3_._peg_._1799

Subsystem: Starch and sucrose metabolism